One subsystem of AGORA2 Campylobacter jejuni subsp jejuni 2008 1025, a genome-scale metabolic model of Campylobacter jejuni subsp jejuni 2008 1025, version 2.01: 212 reactions.

1. 2-Demethylmenaquinone 8 diffusion extracellular to periplasm
   2-Demethylmenaquinone 8 [extracellular space] <-> 2-Demethylmenaquinone 8 [periplasm]

2. 2-Demethylmenaquinone 8 uptake via ABC transporter, periplasmatic
   2-Demethylmenaquinone 8 [periplasm] + ATP [cytosol] + Water [cytosol] -> 2-Demethylmenaquinone 8 [cytosol] + ADP [cytosol] + proton [cytosol] + hydrogenphosphate [cytosol]

3. 7-Aminoclonazepam diffusion extracellular to periplasm
   7-Aminoclonazepam [extracellular space] <-> 7-Aminoclonazepam [periplasm]

4. 7-Aminoclonazepam transport, reversible, hypothetical reaction, periplasmatic
   7-Aminoclonazepam [periplasm] <-> 7-Aminoclonazepam [cytosol]

5. acetate diffusion extracellular to periplasm
   Acetate [extracellular space] <-> Acetate [periplasm]

6. acetate transporter, periplasmatic
   Acetate [periplasm] <-> Acetate [cytosol]

7. Adenine diffusion extracellular to periplasm
   Adenine [extracellular space] <-> Adenine [periplasm]

8. 2-Oxoglutarate diffusion extracellular to periplasm
   2-Oxoglutarate [extracellular space] <-> 2-Oxoglutarate [periplasm]

9. 2-oxoglutarate reversible transport via symport, periplasmatic
   2-Oxoglutarate [periplasm] + proton [periplasm] <-> 2-Oxoglutarate [cytosol] + proton [cytosol]

10. L-alanyl-L-aspartate diffusion extracellular to periplasm
   L-alanyl-L-aspartate [extracellular space] <-> L-alanyl-L-aspartate [periplasm]

11. L-alanyl-L-aspartate transport via ABC system, periplasmatic
   L-alanyl-L-aspartate [periplasm] + ATP [cytosol] + Water [cytosol] -> ADP [cytosol] + L-alanyl-L-aspartate [cytosol] + proton [cytosol] + hydrogenphosphate [cytosol]

12. L-alanyl-L-glutamine diffusion extracellular to periplasm
   L-alanyl-L-glutamine [extracellular space] <-> L-alanyl-L-glutamine [periplasm]

13. L-alanyl-L-glutamine transport via ABC system, periplasmatic
   L-alanyl-L-glutamine [periplasm] + ATP [cytosol] + Water [cytosol] -> ADP [cytosol] + L-alanyl-L-glutamine [cytosol] + proton [cytosol] + hydrogenphosphate [cytosol]

14. L-alanyl-L-glutamate diffusion extracellular to periplasm
   L-alanyl-L-glutamate [extracellular space] <-> L-alanyl-L-glutamate [periplasm]

15. L-alanyl-L-glutamate transport via ABC system, periplasmatic
   L-alanyl-L-glutamate [periplasm] + ATP [cytosol] + Water [cytosol] -> ADP [cytosol] + L-alanyl-L-glutamate [cytosol] + proton [cytosol] + hydrogenphosphate [cytosol]

16. L-alanylglycine diffusion extracellular to periplasm
   L-alanylglycine [extracellular space] <-> L-alanylglycine [periplasm]

17. L-alanylglycine transport via ABC system, periplasmatic
   L-alanylglycine [periplasm] + ATP [cytosol] + Water [cytosol] -> ADP [cytosol] + L-alanylglycine [cytosol] + proton [cytosol] + hydrogenphosphate [cytosol]

18. L-alanyl-L-histidine diffusion extracellular to periplasm
   L-alanyl-L-histidine [extracellular space] <-> L-alanyl-L-histidine [periplasm]

19. L-alanyl-L-histidine transport via ABC system, periplasmatic
   L-alanyl-L-histidine [periplasm] + ATP [cytosol] + Water [cytosol] -> ADP [cytosol] + L-alanyl-L-histidine [cytosol] + proton [cytosol] + hydrogenphosphate [cytosol]

20. L-alanyl-L-leucine diffusion extracellular to periplasm
   L-alanyl-L-leucine [extracellular space] <-> L-alanyl-L-leucine [periplasm]

21. L-alanyl-L-leucine transport via ABC system, periplasmatic
   L-alanyl-L-leucine [periplasm] + ATP [cytosol] + Water [cytosol] -> ADP [cytosol] + L-alanyl-L-leucine [cytosol] + proton [cytosol] + hydrogenphosphate [cytosol]

22. L-alanyl-L-threonine diffusion extracellular to periplasm
   L-alanyl-L-threonine [extracellular space] <-> L-alanyl-L-threonine [periplasm]

23. L-alanyl-L-threonine transport via ABC system, periplasmatic
   L-alanyl-L-threonine [periplasm] + ATP [cytosol] + Water [cytosol] -> ADP [cytosol] + L-alanyl-L-threonine [cytosol] + proton [cytosol] + hydrogenphosphate [cytosol]

24. 7-Amino Nitrozepam diffusion extracellular to periplasm
   7-Amino Nitrozepam [extracellular space] <-> 7-Amino Nitrozepam [periplasm]

25. 7-Amino Nitrozepam transport, reversible, hypothetical reaction, periplasmatic
   7-Amino Nitrozepam [periplasm] <-> 7-Amino Nitrozepam [cytosol]

26. L-asparagine diffusion extracellular to periplasm
   L-asparagine [extracellular space] <-> L-asparagine [periplasm]

27. L-asparagine reversible transport via proton symport, periplasmatic
   L-asparagine [periplasm] + proton [periplasm] <-> L-asparagine [cytosol] + proton [cytosol]

28. arsenite diffusion extracellular to periplasm
   arsenite [extracellular space] <-> arsenite [periplasm]

29. arsenite transport via diffusion, periplasmatic
   arsenite [periplasm] <-> arsenite [cytosol]

30. arsenate diffusion extracellular to periplasm
   arsenate [extracellular space] <-> arsenate [periplasm]

31. Arsenate transport via permease, periplasmatic
   arsenate [periplasm] <-> arsenate [cytosol]

32. L-aspartate diffusion extracellular to periplasm
   L-aspartate [extracellular space] <-> L-aspartate [periplasm]

33. L-asparate transport via proton symport (3 H), periplasmatic
   L-aspartate [periplasm] + 3 proton [periplasm] -> L-aspartate [cytosol] + 3 proton [cytosol]

34. L-aspartate transport in via proton symport, periplasmatic
   L-aspartate [periplasm] + proton [periplasm] -> L-aspartate [cytosol] + proton [cytosol]

35. Benzamide transport via proton symport, periplasm
   Benzamide [periplasm] + proton [periplasm] <-> Benzamide [cytosol] + proton [cytosol]

36. beta-glucuronidase reaction product export Benzoate, periplasmatic
   benzoate [cytosol] -> benzoate [periplasm]

37. benzoate diffusion extracellular to periplasm
   benzoate [extracellular space] <-> benzoate [periplasm]

38. chenodeoxycholate diffusion extracellular to periplasm
   chenodeoxycholate [extracellular space] <-> chenodeoxycholate [periplasm]

39. calcium(2+) diffusion extracellular to periplasm, EC 3.6.3.8
   calcium(2+) [extracellular space] <-> calcium(2+) [periplasm]

40. Calcium transport via proton antiport, irreversible, periplasmatic
   calcium(2+) [periplasm] + proton [cytosol] -> calcium(2+) [cytosol] + proton [periplasm]

41. cadmium transport out via ABC system, periplasmatic
   ATP [cytosol] + Cadmium [cytosol] + Water [cytosol] -> ADP [cytosol] + Cadmium [periplasm] + proton [cytosol] + hydrogenphosphate [cytosol]

42. cadmium transport out via antiport, reversible, periplasmatic
   Cadmium [cytosol] + proton [periplasm] + potassium [periplasm] <-> Cadmium [periplasm] + proton [cytosol] + potassium [cytosol]

43. Cadmium diffusion extracellular to periplasm
   Cadmium [extracellular space] <-> Cadmium [periplasm]

44. potassium transport via uniport reversible (facilitated diffusion), periplasmatic
   potassium [periplasm] <-> potassium [cytosol]

45. potassium proton antiporter irreversible, periplasmatic
   proton [periplasm] + potassium [cytosol] -> proton [cytosol] + potassium [periplasm]

46. potassium diffusion extracellular to periplasm
   potassium [extracellular space] <-> potassium [periplasm]

47. ZN2t4, periplasmatic
   proton [periplasm] + potassium [periplasm] + Zinc [cytosol] <-> proton [cytosol] + potassium [cytosol] + Zinc [periplasm]

48. Zinc diffusion extracellular to periplasm
   Zinc [extracellular space] <-> Zinc [periplasm]

49. zinc transport via ABC system, periplasmatic, EC 3.6.3.5
   ATP [cytosol] + Water [cytosol] + Zinc [periplasm] -> ADP [cytosol] + proton [cytosol] + hydrogenphosphate [cytosol] + Zinc [cytosol]

50. L-cysteinylglycine diffusion extracellular to periplasm
   L-cysteinylglycine [extracellular space] <-> L-cysteinylglycine [periplasm]

51. L-cysteinylglycine transport via ABC system, periplasmatic
   ATP [cytosol] + L-cysteinylglycine [periplasm] + Water [cytosol] -> ADP [cytosol] + L-cysteinylglycine [cytosol] + proton [cytosol] + hydrogenphosphate [cytosol]

52. Chloramphenicol diffusion extracellular to periplasm
   Chloramphenicol [extracellular space] <-> Chloramphenicol [periplasm]

53. Chloramphenicol transport, reversible, hypothetical reaction, periplasmatic
   Chloramphenicol [periplasm] <-> Chloramphenicol [cytosol]

54. Cholate diffusion extracellular to periplasm
   Cholate [extracellular space] <-> Cholate [periplasm]

55. Chloride diffusion extracellular to periplasm
   Chloride [extracellular space] <-> Chloride [periplasm]

56. Major Facilitator(MFS) TCDB:2.A.1.14.6, periplasmatic
   Chloride [periplasm] <-> Chloride [cytosol]

57. carbon dioxide diffusion extracellular to periplasm
   Carbon dioxide [extracellular space] <-> Carbon dioxide [periplasm]

58. CO2 Transporter via Diffusion, periplasmatic
   Carbon dioxide [periplasm] <-> Carbon dioxide [cytosol]

59. Co2+ diffusion extracellular to periplasm
   Co2+ [extracellular space] <-> Co2+ [periplasm]

60. cobalt transport in/out via permease (no H+), periplasmatic
   Co2+ [cytosol] <-> Co2+ [periplasm]

61. Cu2+ diffusion extracellular to periplasm
   Cu2+ [extracellular space] <-> Cu2+ [periplasm]

62. Copper transport via ABC system, periplasmatic
   ATP [cytosol] + Cu2+ [periplasm] + Water [cytosol] -> ADP [cytosol] + Cu2+ [cytosol] + proton [cytosol] + hydrogenphosphate [cytosol]

63. Copper export via ATPase, periplasmatic
   ATP [cytosol] + Cu2+ [cytosol] + Water [cytosol] -> ADP [cytosol] + Cu2+ [periplasm] + proton [cytosol] + hydrogenphosphate [cytosol]

64. L-cysteine diffusion extracellular to periplasm
   L-cysteine [extracellular space] <-> L-cysteine [periplasm]

65. L-cysteine reversible transport via proton symport, periplasmatic
   L-cysteine [periplasm] + proton [periplasm] <-> L-cysteine [cytosol] + proton [cytosol]

66. Clonazepam diffusion extracellular to periplasm
   Clonazepam [extracellular space] <-> Clonazepam [periplasm]

67. Clonazepam transport, reversible, hypothetical reaction, periplasmatic
   Clonazepam [periplasm] <-> Clonazepam [cytosol]

68. deoxycholic acid diffusion extracellular to periplasm
   deoxycholic acid [extracellular space] <-> deoxycholic acid [periplasm]

69. glycochenodeoxycholate diffusion extracellular to periplasm
   glycochenodeoxycholate [extracellular space] <-> glycochenodeoxycholate [periplasm]

70. Dimethyl sulfoxide diffusion extracellular to periplasm
   Dimethyl sulfoxide [extracellular space] <-> Dimethyl sulfoxide [periplasm]

71. Dimethyl sulfide diffusion extracellular to periplasm
   Dimethyl sulfide [extracellular space] <-> Dimethyl sulfide [periplasm]

72. Fe2+ diffusion extracellular to periplasm
   Fe2+ [extracellular space] <-> Fe2+ [periplasm]

73. iron (II) transport via ABC system, periplasmatic
   ATP [cytosol] + Fe2+ [periplasm] + Water [cytosol] -> ADP [cytosol] + Fe2+ [cytosol] + proton [cytosol] + hydrogenphosphate [cytosol]

74. Fe3+ diffusion extracellular to periplasm
   Fe3+ [extracellular space] <-> Fe3+ [periplasm]

75. iron (III) transport via ABC system, periplasmatic, EC 3.6.3.30
   ATP [cytosol] + Fe3+ [periplasm] + Water [cytosol] -> ADP [cytosol] + Fe3+ [cytosol] + proton [cytosol] + hydrogenphosphate [cytosol]

76. Ferrichrome diffusion extracellular to periplasm
   Ferrichrome [extracellular space] <-> Ferrichrome [periplasm]

77. Ferrichrome transport via ABC module, periplasmatic, EC 3.6.3.34
   ATP [cytosol] + Ferrichrome [periplasm] + Water [cytosol] -> ADP [cytosol] + Ferrichrome [cytosol] + proton [cytosol] + hydrogenphosphate [cytosol]

78. Fumarate diffusion extracellular to periplasm
   Fumarate [extracellular space] <-> Fumarate [periplasm]

79. fumarate reversible transport via symport, periplasmatic
   Fumarate [periplasm] + proton [periplasm] <-> Fumarate [cytosol] + proton [cytosol]

80. D-Galactose diffusion extracellular to periplasm
   D-Galactose [extracellular space] <-> D-Galactose [periplasm]

81. D-Galactose Transport via Proton Symport, periplasmatic
   D-Galactose [periplasm] + 2 proton [periplasm] <-> D-Galactose [cytosol] + 2 proton [cytosol]

82. glycolaldehyde diffusion extracellular to periplasm
   glycolaldehyde [extracellular space] <-> glycolaldehyde [periplasm]

83. Glycoaldehydye reversible transport, periplasmatic
   glycolaldehyde [periplasm] <-> glycolaldehyde [cytosol]

84. Glycocholate diffusion extracellular to periplasm
   glycocholate [extracellular space] <-> glycocholate [periplasm]

85. D-glucose diffusion extracellular to periplasm
   D-glucose [extracellular space] <-> D-glucose [periplasm]

86. D-glucose transport in via proton symport, periplasmatic
   D-glucose [periplasm] + proton [periplasm] -> D-glucose [cytosol] + proton [cytosol]

87. L-glutamate diffusion extracellular to periplasm
   L-glutamate [extracellular space] <-> L-glutamate [periplasm]

88. Na+/glutamate symport (reversible), periplasmatic
   L-glutamate [periplasm] + Sodium [periplasm] <-> L-glutamate [cytosol] + Sodium [cytosol]

89. Glycyl-L-asparagine diffusion extracellular to periplasm
   Glycyl-L-asparagine [extracellular space] <-> Glycyl-L-asparagine [periplasm]

90. Glycyl-L-asparagine transport via ABC system, periplasmatic
   ATP [cytosol] + Glycyl-L-asparagine [periplasm] + Water [cytosol] -> ADP [cytosol] + Glycyl-L-asparagine [cytosol] + proton [cytosol] + hydrogenphosphate [cytosol]

91. Glycyl-L-aspartate diffusion extracellular to periplasm
   Glycyl-L-aspartate [extracellular space] <-> Glycyl-L-aspartate [periplasm]

92. Glycyl-L-aspartate transport via ABC system, periplasmatic
   ATP [cytosol] + Glycyl-L-aspartate [periplasm] + Water [cytosol] -> ADP [cytosol] + Glycyl-L-aspartate [cytosol] + proton [cytosol] + hydrogenphosphate [cytosol]

93. Glycerol 3-phosphate diffusion extracellular to periplasm
   Glycerol 3-phosphate [extracellular space] <-> Glycerol 3-phosphate [periplasm]

94. glycerol-3-phosphate transport in via proton symport, periplasmatic
   Glycerol 3-phosphate [periplasm] + proton [periplasm] <-> Glycerol 3-phosphate [cytosol] + proton [cytosol]

95. Gly-Cys diffusion extracellular to periplasm
   Gly-Cys [extracellular space] <-> Gly-Cys [periplasm]

96. Gly-Cys ABC transporter, periplasmatic
   ATP [cytosol] + Gly-Cys [periplasm] + Water [cytosol] -> ADP [cytosol] + Gly-Cys [cytosol] + proton [cytosol] + hydrogenphosphate [cytosol]

97. Glycyl-L-glutamine diffusion extracellular to periplasm
   Glycyl-L-glutamine [extracellular space] <-> Glycyl-L-glutamine [periplasm]

98. Glycyl-L-glutamine transport via ABC system, periplasmatic
   ATP [cytosol] + Glycyl-L-glutamine [periplasm] + Water [cytosol] -> ADP [cytosol] + Glycyl-L-glutamine [cytosol] + proton [cytosol] + hydrogenphosphate [cytosol]

99. Glycyl-L-glutamate diffusion extracellular to periplasm
   Glycyl-L-glutamate [extracellular space] <-> Glycyl-L-glutamate [periplasm]

100. Glycyl-L-glutamate transport via ABC system, periplasmatic
   ATP [cytosol] + Glycyl-L-glutamate [periplasm] + Water [cytosol] -> ADP [cytosol] + Glycyl-L-glutamate [cytosol] + proton [cytosol] + hydrogenphosphate [cytosol]

101. Glycylleucine diffusion extracellular to periplasm
   Glycylleucine [extracellular space] <-> Glycylleucine [periplasm]

102. Transport of Glycylleucine by the Apical Pept1 Amino Acid Transporters, periplasmatic
   Glycylleucine [periplasm] + proton [periplasm] -> Glycylleucine [cytosol] + proton [cytosol]

103. Glycyl-L-methionine diffusion extracellular to periplasm
   Glycyl-L-methionine [extracellular space] <-> Glycyl-L-methionine [periplasm]

104. Glycyl-L-methionine transport via ABC system, periplasmatic
   ATP [cytosol] + Glycyl-L-methionine [periplasm] + Water [cytosol] -> ADP [cytosol] + Glycyl-L-methionine [cytosol] + proton [cytosol] + hydrogenphosphate [cytosol]

105. Glycylphenylalanine diffusion extracellular to periplasm
   Glycylphenylalanine [extracellular space] <-> Glycylphenylalanine [periplasm]

106. Glycyl-L-phenylalanine transport via ABC system, periplasmatic
   ATP [cytosol] + Glycylphenylalanine [periplasm] + Water [cytosol] -> ADP [cytosol] + Glycylphenylalanine [cytosol] + proton [cytosol] + hydrogenphosphate [cytosol]

107. Glycylproline diffusion extracellular to periplasm
   Glycylproline [extracellular space] <-> Glycylproline [periplasm]

108. Glycyl-L-proline transport via ABC system, periplasmatic
   ATP [cytosol] + Glycylproline [periplasm] + Water [cytosol] -> ADP [cytosol] + Glycylproline [cytosol] + proton [cytosol] + hydrogenphosphate [cytosol]

109. Glycyl-L-tyrosine diffusion extracellular to periplasm
   Glycyl-L-tyrosine [extracellular space] <-> Glycyl-L-tyrosine [periplasm]

110. Glycyl-L-tyrosine transport via ABC system, periplasmatic
   ATP [cytosol] + Glycyl-L-tyrosine [periplasm] + Water [cytosol] -> ADP [cytosol] + Glycyl-L-tyrosine [cytosol] + proton [cytosol] + hydrogenphosphate [cytosol]

111. Glycine diffusion extracellular to periplasm
   Glycine [extracellular space] <-> Glycine [periplasm]

112. Water diffusion extracellular to periplasm
   Water [extracellular space] <-> Water [periplasm]

113. H2O Transport via Diffusion, periplasmatic
   Water [periplasm] <-> Water [cytosol]

114. Mercury (Hg+2) ABC transporter, periplasmatic
   ATP [cytosol] + Water [cytosol] + Hg2+ [cytosol] -> ADP [cytosol] + proton [cytosol] + Hg2+ [periplasm] + hydrogenphosphate [cytosol]

115. Hg2+ diffusion extracellular to periplasm
   Hg2+ [extracellular space] <-> Hg2+ [periplasm]

116. proton diffusion extracellular to periplasm
   proton [extracellular space] <-> proton [periplasm]

117. L-isoleucine diffusion extracellular to periplasm
   L-isoleucine [extracellular space] <-> L-isoleucine [periplasm]

118. L-isoleucine transport via ABC system, periplasmatic
   ATP [cytosol] + Water [cytosol] + L-isoleucine [periplasm] -> ADP [cytosol] + proton [cytosol] + L-isoleucine [cytosol] + hydrogenphosphate [cytosol]

119. D-lactate diffusion extracellular to periplasm
   D-lactate [extracellular space] <-> D-lactate [periplasm]

120. D-Lactate Transport via Proton Symport, periplasmatic
   proton [periplasm] + D-lactate [periplasm] <-> proton [cytosol] + D-lactate [cytosol]

121. L-lactate diffusion extracellular to periplasm
   L-lactate [extracellular space] <-> L-lactate [periplasm]

122. L-Lactate Reversible Transport via Proton Symport, periplasmatic
   proton [periplasm] + L-lactate [periplasm] <-> proton [cytosol] + L-lactate [cytosol]

123. L-leucine diffusion extracellular to periplasm
   L-leucine [extracellular space] <-> L-leucine [periplasm]

124. L-leucine transport via ABC system, periplasmatic
   ATP [cytosol] + Water [cytosol] + L-leucine [periplasm] -> ADP [cytosol] + proton [cytosol] + L-leucine [cytosol] + hydrogenphosphate [cytosol]

125. Glycodeoxycholic Acid diffusion extracellular to periplasm
   Glycodeoxycholic Acid [extracellular space] <-> Glycodeoxycholic Acid [periplasm]

126. (S)-malate(2-) diffusion extracellular to periplasm
   L-malate [extracellular space] <-> L-malate [periplasm]

127. na1[c]/malate symporter, periplasmatic
   L-malate [periplasm] + Sodium [periplasm] <-> L-malate [cytosol] + Sodium [cytosol]

128. L-malate reversible transport via proton symport, periplasmatic
   proton [periplasm] + L-malate [periplasm] <-> proton [cytosol] + L-malate [cytosol]

129. methanol diffusion extracellular to periplasm
   methanol [extracellular space] <-> methanol [periplasm]

130. Methanol Diffusion, periplasmatic
   methanol [periplasm] <-> methanol [cytosol]

131. L-methionyl-L-alanine diffusion extracellular to periplasm
   L-methionyl-L-alanine [extracellular space] <-> L-methionyl-L-alanine [periplasm]

132. L-methionyl-L-alanine transport via ABC system, periplasmatic
   ATP [cytosol] + Water [cytosol] + L-methionyl-L-alanine [periplasm] -> ADP [cytosol] + proton [cytosol] + L-methionyl-L-alanine [cytosol] + hydrogenphosphate [cytosol]

133. L-methionine-R-sulfoxide diffusion extracellular to periplasm
   L-methionine-R-sulfoxide [extracellular space] <-> L-methionine-R-sulfoxide [periplasm]

134. L-methionine R-oxide transport via ABC system, periplasmatic
   ATP [cytosol] + Water [cytosol] + L-methionine-R-sulfoxide [periplasm] -> ADP [cytosol] + proton [cytosol] + L-methionine-R-sulfoxide [cytosol] + hydrogenphosphate [cytosol]

135. L-Methionine Sulfoxide diffusion extracellular to periplasm
   L-Methionine Sulfoxide [extracellular space] <-> L-Methionine Sulfoxide [periplasm]

136. L-methionine S-oxide transport via ABC system, periplasmatic
   ATP [cytosol] + Water [cytosol] + L-Methionine Sulfoxide [periplasm] -> ADP [cytosol] + proton [cytosol] + L-Methionine Sulfoxide [cytosol] + hydrogenphosphate [cytosol]

137. D-Methionine diffusion extracellular to periplasm
   D-Methionine [extracellular space] <-> D-Methionine [periplasm]

138. D-methionine transport via ABC system, periplasmatic
   ATP [cytosol] + Water [cytosol] + D-Methionine [periplasm] -> ADP [cytosol] + proton [cytosol] + D-Methionine [cytosol] + hydrogenphosphate [cytosol]

139. L-methionine diffusion extracellular to periplasm
   L-methionine [extracellular space] <-> L-methionine [periplasm]

140. L-methionine transport via ABC system, periplasmatic
   ATP [cytosol] + Water [cytosol] + L-methionine [periplasm] -> ADP [cytosol] + proton [cytosol] + L-methionine [cytosol] + hydrogenphosphate [cytosol]

141. magnesium diffusion extracellular to periplasm
   magnesium [extracellular space] <-> magnesium [periplasm]

142. magnesium transport via ABC system, periplasmatic
   ATP [cytosol] + Water [cytosol] + magnesium [periplasm] -> ADP [cytosol] + proton [cytosol] + magnesium [cytosol] + hydrogenphosphate [cytosol]

143. magnesium transport in/out via permease (no H+), periplasmatic
   magnesium [cytosol] <-> magnesium [periplasm]

144. Menaquinone Secretion/ Uptake (Menaquinone 8), periplasmatic
   Menaquinone 8 [cytosol] <-> Menaquinone 8 [periplasm]

145. Menaquinone 8 diffusion extracellular to periplasm
   Menaquinone 8 [extracellular space] <-> Menaquinone 8 [periplasm]

146. Mn2+ diffusion extracellular to periplasm
   Mn2+ [extracellular space] <-> Mn2+ [periplasm]

147. manganese transport in via proton symport, periplasmatic
   proton [periplasm] + Mn2+ [periplasm] -> proton [cytosol] + Mn2+ [cytosol]

148. Sodium diffusion extracellular to periplasm
   Sodium [extracellular space] <-> Sodium [periplasm]

149. Nicotinate diffusion extracellular to periplasm
   Nicotinate [extracellular space] <-> Nicotinate [periplasm]

150. sodium transport out via proton antiport, periplasmatic
   proton [periplasm] + Sodium [cytosol] -> proton [cytosol] + Sodium [periplasm]

151. Nicotinamide transport by proton symport reversible, periplasmatic
   proton [cytosol] + Nicotinamide [cytosol] <-> proton [periplasm] + Nicotinamide [periplasm]

152. Nicotinamide diffusion extracellular to periplasm
   Nicotinamide [extracellular space] <-> Nicotinamide [periplasm]

153. Nitrosochloramphenicol diffusion extracellular to periplasm
   Nitrosochloramphenicol [extracellular space] <-> Nitrosochloramphenicol [periplasm]

154. Nitrosochloramphenicol transport, reversible, hypothetical reaction, periplasmatic
   Nitrosochloramphenicol [periplasm] <-> Nitrosochloramphenicol [cytosol]

155. Transport of Ammonium ion, periplasmatic
   Ammonium [periplasm] <-> Ammonium [cytosol]

156. Ammonium diffusion extracellular to periplasm
   Ammonium [extracellular space] <-> Ammonium [periplasm]

157. NMN diffusion extracellular to periplasm
   NMN [extracellular space] <-> NMN [periplasm]

158. Nitrite diffusion extracellular to periplasm
   Nitrite [extracellular space] <-> Nitrite [periplasm]

159. Nitrate diffusion extracellular to periplasm
   Nitrate [extracellular space] <-> Nitrate [periplasm]

160. Nitrazepam, Benzalin, Neozepam diffusion extracellular to periplasm
   Nitrazepam, Benzalin, Neozepam [extracellular space] <-> Nitrazepam, Benzalin, Neozepam [periplasm]

161. Nitrazepam transport, reversible, hypothetical reaction, periplasmatic
   Nitrazepam, Benzalin, Neozepam [periplasm] <-> Nitrazepam, Benzalin, Neozepam [cytosol]

162. O2 transport in via diffusion, periplasmatic
   O2 [periplasm] -> O2 [cytosol]

163. O2 diffusion extracellular to periplasm
   O2 [extracellular space] <-> O2 [periplasm]

164. octadecanoate (n-C18:0) diffusion extracellular to periplasm
   octadecanoate (n-C18:0) [extracellular space] <-> octadecanoate (n-C18:0) [periplasm]

165. Octadecanoate transport via proton symport, periplasmatic
   proton [periplasm] + octadecanoate (n-C18:0) [periplasm] -> proton [cytosol] + octadecanoate (n-C18:0) [cytosol]

166. Oxalate secretion by diffusion, periplasmatic
   oxalate(2-) [cytosol] -> oxalate(2-) [periplasm]

167. oxalate(2-) diffusion extracellular to periplasm
   oxalate(2-) [extracellular space] <-> oxalate(2-) [periplasm]

168. Lead diffusion extracellular to periplasm
   Lead [extracellular space] <-> Lead [periplasm]

169. Lead (Pb+2) ABC transporter, periplasmatic
   ATP [cytosol] + Water [cytosol] + Lead [cytosol] -> ADP [cytosol] + proton [cytosol] + Lead [periplasm] + hydrogenphosphate [cytosol]

170. p-Cresol diffusion extracellular to periplasm
   p-Cresol [extracellular space] <-> p-Cresol [periplasm]

171. p-cresol transport via proton symport, periplasmatic
   proton [periplasm] + p-Cresol [periplasm] <-> proton [cytosol] + p-Cresol [cytosol]

172. Protoheme diffusion extracellular to periplasm
   Protoheme [extracellular space] <-> Protoheme [periplasm]

173. Heme transport via ABC system, periplasmatic
   ATP [cytosol] + Water [cytosol] + Protoheme [periplasm] -> ADP [cytosol] + proton [cytosol] + Protoheme [cytosol] + hydrogenphosphate [cytosol]

174. Pimelate diffusion extracellular to periplasm
   Pimelate [extracellular space] <-> Pimelate [periplasm]

175. pimelate transport via diffusion, reversible, periplasmatic
   Pimelate [periplasm] <-> Pimelate [cytosol]

176. phosphate transport via ABC system, periplasmatic
   ATP [cytosol] + Water [cytosol] + hydrogenphosphate [periplasm] -> ADP [cytosol] + proton [cytosol] + 2 hydrogenphosphate [cytosol]

177. Transport of Orthophosphate, periplasmatic
   proton [periplasm] + hydrogenphosphate [periplasm] <-> proton [cytosol] + hydrogenphosphate [cytosol]

178. hydrogenphosphate diffusion extracellular to periplasm
   hydrogenphosphate [extracellular space] <-> hydrogenphosphate [periplasm]

179. (R)-Pantothenate diffusion extracellular to periplasm
   (R)-Pantothenate [extracellular space] <-> (R)-Pantothenate [periplasm]

180. Pantothenate sodium symporter, periplasmatic
   Sodium [periplasm] + (R)-Pantothenate [periplasm] -> Sodium [cytosol] + (R)-Pantothenate [cytosol]

181. Diphosphate export via proton symport, periplasmatic
   proton [cytosol] + Diphosphate [cytosol] -> proton [periplasm] + Diphosphate [periplasm]

182. Diphosphate diffusion extracellular to periplasm
   Diphosphate [extracellular space] <-> Diphosphate [periplasm]

183. L-proline diffusion extracellular to periplasm
   L-proline [extracellular space] <-> L-proline [periplasm]

184. Transport of Proline via Pat4, periplasmatic
   L-proline [periplasm] <-> L-proline [cytosol]

185. L proline transport in via proton symport, periplasmatic
   proton [periplasm] + L-proline [periplasm] -> proton [cytosol] + L-proline [cytosol]

186. Na+/Proline-L Symporter, periplasmatic
   Sodium [periplasm] + L-proline [periplasm] -> Sodium [cytosol] + L-proline [cytosol]

187. pyruvate diffusion extracellular to periplasm
   Pyruvate [extracellular space] <-> Pyruvate [periplasm]

188. Transport of Pyruvate Reversible via Proton Symport, periplasmatic
   proton [periplasm] + Pyruvate [periplasm] <-> proton [cytosol] + Pyruvate [cytosol]

189. Riboflavin diffusion extracellular to periplasm
   Riboflavin [extracellular space] <-> Riboflavin [periplasm]

190. riboflavin transport in via proton symport reversible, periplasmatic
   proton [periplasm] + Riboflavin [periplasm] <-> proton [cytosol] + Riboflavin [cytosol]

191. L-serine diffusion extracellular to periplasm
   L-serine [extracellular space] <-> L-serine [periplasm]

192. Major Facilitator (Mfs) Tcdb:2.A.18.8.1, periplasmatic
   proton [periplasm] + L-serine [periplasm] -> proton [cytosol] + L-serine [cytosol]

193. Major Facilitator (Mfs) Tcdb:2.A.1.44.1, periplasmatic
   L-serine [periplasm] <-> L-serine [cytosol]

194. sulfate diffusion extracellular to periplasm
   sulfate [extracellular space] <-> sulfate [periplasm]

195. sulfate transport in via proton symport, periplasmatic
   proton [periplasm] + sulfate [periplasm] <-> proton [cytosol] + sulfate [cytosol]

196. Spermidine diffusion extracellular to periplasm
   Spermidine [extracellular space] <-> Spermidine [periplasm]

197. spermidine transport via ABC system, periplasmatic, EC 3.6.3.31
   ATP [cytosol] + Water [cytosol] + Spermidine [periplasm] -> ADP [cytosol] + proton [cytosol] + hydrogenphosphate [cytosol] + Spermidine [cytosol]

198. Succinate diffusion extracellular to periplasm
   Succinate [extracellular space] <-> Succinate [periplasm]

199. Succintate transport via proton symport (3 H), periplasmatic
   3 proton [periplasm] + Succinate [periplasm] -> 3 proton [cytosol] + Succinate [cytosol]

200. succinate transport via proton symport, periplasmatic
   proton [periplasm] + Succinate [periplasm] <-> proton [cytosol] + Succinate [cytosol]

201. Taurine diffusion extracellular to periplasm
   Taurine [extracellular space] <-> Taurine [periplasm]

202. Taurocholate diffusion extracellular to periplasm
   taurocholate [extracellular space] <-> taurocholate [periplasm]

203. taurochenodeoxycholate diffusion extracellular to periplasm
   taurochenodeoxycholate [extracellular space] <-> taurochenodeoxycholate [periplasm]

204. Taurodeoxycholic acid diffusion extracellular to periplasm
   Taurodeoxycholic acid [extracellular space] <-> Taurodeoxycholic acid [periplasm]

205. Thiamin diffusion extracellular to periplasm
   Thiamin [extracellular space] <-> Thiamin [periplasm]

206. thiamine transport via ABC system, periplasmatic
   ATP [cytosol] + Water [cytosol] + Thiamin [periplasm] -> ADP [cytosol] + proton [cytosol] + hydrogenphosphate [cytosol] + Thiamin [cytosol]

207. Trimethylamine N-oxide diffusion extracellular to periplasm
   Trimethylamine N-oxide [extracellular space] <-> Trimethylamine N-oxide [periplasm]

208. trimethylamine diffusion extracellular to periplasm
   trimethylamine [extracellular space] <-> trimethylamine [periplasm]

209. tetradecanoate (n-C14:0) diffusion extracellular to periplasm
   tetradecanoate (n-C14:0) [extracellular space] <-> tetradecanoate (n-C14:0) [periplasm]

210. Tetradecanoate transport via proton symport, periplasmatic
   proton [periplasm] + tetradecanoate (n-C14:0) [periplasm] -> proton [cytosol] + tetradecanoate (n-C14:0) [cytosol]

211. L-valine diffusion extracellular to periplasm
   L-valine [extracellular space] <-> L-valine [periplasm]

212. L-valine transport via ABC system, periplasmatic
   ATP [cytosol] + Water [cytosol] + L-valine [periplasm] -> ADP [cytosol] + proton [cytosol] + hydrogenphosphate [cytosol] + L-valine [cytosol]

Subsystem: Transport, periplasmatic